# Pentose and glucuronate interconversions - Bacillus sp. PVC-6B
KEGG pathway bapv00040
Organism: Bacillus sp. PVC-6B
Derived from the reference map by orthology, which does not show that the pathway is active here.
Only part of this genome's gene assignments is listed here.
Class: Metabolism > Carbohydrate metabolism

[Reactions]
  D-Xylulose <=> D-Xylulose 5-phosphate. ATP + D-Xylulose <=> ADP + D-Xylulose 5-phosphate (R01639, EC 2.7.1.17). Catalysed by xylulokinase: xylB (ACLOAS_09395).
  D-Glucose 1-phosphate => UDP-glucose. UTP + D-Glucose 1-phosphate <=> Diphosphate + UDP-glucose (R00289, EC 2.7.7.9). Catalysed by UTP--glucose-1-phosphate uridylyltransferase: galU (ACLOAS_16335).
